Pentose phosphate pathway in an organism or community that the file does not name
Subsystem of bin19.mdl (vicru93/Community-scale-metabolic-modelling-in-AD), a genome-scale metabolic model of an organism or community that the file does not name. It holds 8 reactions and 17 genes.
The model file names no subsystems; reactions are grouped by the subsystem or pathway that their identifiers have in BiGG, VMH, KEGG or MetaCyc, so a group may be only a fragment of its pathway.

1. ATP:2-dehydro-3-deoxy-D-gluconate 6-phosphotransferase, EC 2.7.1.178, 2.7.1.45
   ATP + 2-keto-3-deoxygluconate => ADP + H+ + 2-Keto-3-deoxy-6-phosphogluconate  (cytosol)
   Genes: bin19.fa_assembly.RAST.CDS.1426_mRNA and bin19.fa_assembly.RAST.CDS.1426

2. 2-dehydro-3-deoxy-D-gluconate-6-phosphate D-glyceraldehyde-3-phosphate-lyase, EC 4.1.2.-, 4.1.2.14
   2-Keto-3-deoxy-6-phosphogluconate => Pyruvate + Glyceraldehyde3-phosphate  (cytosol)
   Genes: bin19.fa_assembly.RAST.CDS.1427

3. 2-dehydro-3-deoxy-D-gluconate D-glyceraldehyde-lyase (pyruvate-forming), EC 4.1.2.-, 4.1.2.51
   2-keto-3-deoxygluconate <=> Pyruvate + D-Glyceraldehyde  (cytosol)
   Genes: bin19.fa_assembly.RAST.CDS.1427

4. 2-deoxy-D-ribose-5-phosphate acetaldehyde-lyase (D-glyceraldehyde-3-phosphate-forming), EC 4.1.2.4
   deoxyribose-5-phosphate <=> Acetaldehyde + Glyceraldehyde3-phosphate  (cytosol)
   Genes: bin19.fa_assembly.RAST.CDS.1003 and bin19.fa_assembly.RAST.CDS.1003_mRNA

5. Sedoheptulose-7-phosphate:D-glyceraldehyde-3-phosphate glycolaldehyde transferase, EC 2.2.1.1
   Glyceraldehyde3-phosphate + Sedoheptulose7-phosphate <=> ribose-5-phosphate + D-Xylulose5-phosphate  (cytosol)
   Genes: bin19.fa_assembly.RAST.CDS.1127 and bin19.fa_assembly.RAST.CDS.1127_mRNA

6. D-ribose-5-phosphate aldose-ketose-isomerase, EC 5.3.1.6
   ribose-5-phosphate <=> D-Ribulose5-phosphate  (cytosol)
   Genes: bin19.fa_assembly.RAST.CDS.524 and bin19.fa_assembly.RAST.CDS.524_mRNA and bin19.fa_assembly.RAST.CDS.1126 and bin19.fa_assembly.RAST.CDS.1126_mRNA

7. D-Ribulose-5-phosphate 3-epimerase, EC 5.1.3.1
   D-Ribulose5-phosphate <=> D-Xylulose5-phosphate  (cytosol)
   Genes: bin19.fa_assembly.RAST.CDS.347_mRNA and bin19.fa_assembly.RAST.CDS.107 and bin19.fa_assembly.RAST.CDS.347 and bin19.fa_assembly.RAST.CDS.107_mRNA

8. ATP:D-ribose-5-phosphate diphosphotransferase, EC 2.7.6.1
   ATP + ribose-5-phosphate <=> AMP + H+ + PRPP  (cytosol)
   Genes: bin19.fa_assembly.RAST.CDS.819_mRNA and bin19.fa_assembly.RAST.CDS.819